One subsystem of ec042 (PaulineGHG/aucomana), a genome-scale metabolic model of an organism or community that the file does not name: 10 reactions and 8 genes.

1. ATP phosphoribosyltransferase
   1-(5-phospho-β-D-ribosyl)-ATP + diphosphate ⇌ ATP + 5-phospho-α-D-ribose 1-diphosphate  (cytosol)
   Genes: EC042_2262

2. histidinol-phosphate aminotransferase
   L-histidinol phosphate + 2-oxoglutarate ⇌ 3-(imidazol-4-yl)-2-oxopropyl phosphate + L-glutamate  (cytosol)
   Genes: EC042_2264

3. histidine biosynthesis bifunctional protein includes histidinol-phosphatase; imidazoleglycerol-phosphat dehydratase]
   L-histidinol phosphate + H2O → histidinol + phosphate  (cytosol)
   Genes: EC042_2265

4. histidinol dehydrogenase
   histidinol + NAD+ ⇌ H+ + histidinal + NADH  (cytosol)
   Genes: EC042_2263

5. histidinol dehydrogenase
   histidinal + H2O + NAD+ → 2 H+ + L-histidine + NADH  (cytosol)
   Genes: EC042_2263

6. histidine biosynthesis bifunctional protein [includes phosphoribosyl-AMP cyclohydrolase; phosphoribosyl-ATP pyrophosphatase]
   1-(5-phospho-β-D-ribosyl)-ATP + H2O → 1-(5-phospho-β-D-ribosyl)-AMP + diphosphate + H+  (cytosol)
   Genes: EC042_2269

7. histidine biosynthesis bifunctional protein [includes phosphoribosyl-AMP cyclohydrolase; phosphoribosyl-ATP pyrophosphatase]
   1-(5-phospho-β-D-ribosyl)-AMP + H2O → 1-(5-phospho-β-D-ribosyl)-5-[(5-phosphoribosylamino)methylideneamino]imidazole-4-carboxamide  (cytosol)
   Genes: EC042_2269

8. 1-(5-phosphoribosyl)-5-[(5-phosphoribosylamino) me thylideneamino imidazole-4-carboxamide isomerase
   1-(5-phospho-β-D-ribosyl)-5-[(5-phosphoribosylamino)methylideneamino]imidazole-4-carboxamide → phosphoribulosylformimino-AICAR-phosphate  (cytosol)
   Genes: EC042_2267

9. imidazole glycerol phosphate synthase
   phosphoribulosylformimino-AICAR-phosphate + L-glutamine → H+ + L-glutamate + D-erythro-1-(imidazol-4-yl)-glycerol 3-phosphate + 5-amino-1-(5-phospho-D-ribosyl)imidazole-4-carboxamide  (cytosol)
   Genes: (EC042_2268) or (EC042_2266)

10. histidine biosynthesis bifunctional protein includes histidinol-phosphatase; imidazoleglycerol-phosphat dehydratase]
   D-erythro-1-(imidazol-4-yl)-glycerol 3-phosphate → H2O + 3-(imidazol-4-yl)-2-oxopropyl phosphate  (cytosol)
   Genes: EC042_2265

Subsystem: L-histidine biosynthesis